AGORA2 Streptococcus sanguinis SK72: Purine catabolism
Organism: Streptococcus sanguinis SK72
13 reactions and 16 genes.

1. 5aizc decarboxylase (5AIZCDC), EC 4.1.1.21
   5-amino-1-(5-phospho-D-ribosyl)imidazole-4-carboxylate + proton => 5-amino-1-(5-phospho-D-ribosyl)imidazole + Carbon dioxide  (cytosol)
   Genes: (HMPREF9381_RS00530 and HMPREF9381_RS00525) or HMPREF9381_RS00525 or HMPREF9381_RS00530
   MetaNetX MNXR81638

2. 5-Hydroxyisourate amidohydrolase (5HISAH)
   5-Hydroxyisourate + Water <=> 5-Hydroxy-2-oxo-4-ureido-2,5-dihydro-1H-imidazole-5-carboxylate + proton  (cytosol)
   Genes: HMPREF9381_RS06315 or WP_002904549.1

3. Allantoate amidinohydrolase (ALLTAH), EC 3.5.3.4
   allantoate + Water <=> (-)-Ureidoglycolate + Urea  (cytosol)
   Genes: WP_002903827.1
   MetaNetX MNXR665

4. 5-Nucleotidase (IMP) (NTD11), EC 3.1.3.5, 3.1.3.99
   Water + IMP => Inosine + hydrogenphosphate  (cytosol)
   Genes: HMPREF9381_RS06320
   Rhea 27721; KEGG R01126; MetaNetX MNXR102030

5. Purine-Nucleoside Phosphorylase (Inosine) (PUNP5), EC 2.4.2.1, 2.4.2.15
   Inosine + hydrogenphosphate <=> Hypoxanthine + alpha-D-Ribose 1-phosphate  (cytosol)
   Genes: (HMPREF9381_RS06210 or HMPREF9381_RS06215) or (WP_002904577.1 or WP_002904575.1)
   Rhea 27649; KEGG R01863; MetaNetX MNXR103347

6. Purine-Nucleoside Phosphorylase (Deoxyinosine) (PUNP6), EC 2.4.2.1, 2.4.2.4
   Deoxyinosine + hydrogenphosphate <=> 2-Deoxy-D-ribose 1-phosphate + Hypoxanthine  (cytosol)
   Genes: (HMPREF9381_RS06215 or HMPREF9381_RS06210) or (WP_002904575.1 or WP_002904577.1)
   Rhea 27753; KEGG R02748; MetaNetX MNXR103348

7. Purine-Nucleoside Phosphorylase (Deoxyadenosine) (PUNP2), EC 2.4.2.1
   2-deoxyadenosine + hydrogenphosphate <=> 2-Deoxy-D-ribose 1-phosphate + Adenine  (cytosol)
   Genes: (HMPREF9381_RS06210 or HMPREF9381_RS06215) or (WP_002904577.1 or WP_002904575.1)
   Rhea 27745; KEGG R02557; MetaNetX MNXR103344

8. Purine-Nucleoside Phosphorylase (Deoxyguanosine) (PUNP4), EC 2.4.2.1, 2.4.2.4
   Deoxyguanosine + hydrogenphosphate <=> 2-Deoxy-D-ribose 1-phosphate + Guanine  (cytosol)
   Genes: (HMPREF9381_RS06215 or HMPREF9381_RS06210) or (WP_002904577.1 or WP_002904575.1)
   Rhea 27741; KEGG R01969; MetaNetX MNXR103346

9. Purine-Nucleoside Phosphorylase (Guanosine) (PUNP3), EC 2.4.2.1, 2.4.2.15
   Guanosine + hydrogenphosphate <=> Guanine + alpha-D-Ribose 1-phosphate  (cytosol)
   Genes: (HMPREF9381_RS06210 or HMPREF9381_RS06215) or (WP_002904575.1 or WP_002904577.1)
   Rhea 13236; KEGG R02147; MetaNetX MNXR103345

10. Purine nucleoside:orthophosphate ribosyltransferase (PNSDOPRT)
   Nebularine + hydrogenphosphate <=> Purine + alpha-D-Ribose 1-phosphate  (cytosol)
   Genes: WP_002904577.1 or WP_002904575.1

11. Urate-3-ribonucleoside:orthophosphate D-ribosyltransferase (URNRT)
   hydrogenphosphate + Urate-3-ribonucleoside <=> alpha-D-Ribose 1-phosphate + Urate  (cytosol)
   Genes: HMPREF9381_RS07190 or WP_002904375.1

12. xanthine phosphoribosyltransferase (XPPT), EC 2.4.2.22, 2.4.2.8
   5-Phospho-alpha-D-ribose 1-diphosphate + Xanthine => Diphosphate + Xanthosine 5-phosphate  (cytosol)
   Genes: 888809.3.944.peg
   KEGG R02142; MetaNetX MNXR105243

13. Xanthine phosphoribosyltransferase, reversible (XPPTr), EC 2.4.2.22, 2.4.2.8
   Diphosphate + Xanthosine 5-phosphate <=> 5-Phospho-alpha-D-ribose 1-diphosphate + Xanthine  (cytosol)
   Genes: HMPREF9381_RS00670 or (WP_002904475.1 or HMPREF9381_RS06750)
   MetaNetX MNXR70076